Gut microbiome atlas model msp_0168: Riboflavin metabolism
Organism: Firmicutes bacterium CAG:194 (metagenomic species pangenome msp_0168)
8 reactions.
The model file names no subsystems; reactions are grouped by the subsystem or pathway that their identifiers have in BiGG, VMH, KEGG or MetaCyc, so a group may be only a fragment of its pathway.

reaction | equation | compartment | EC | gene rule | PMID
rxn00048: 6,7-Dimethyl-8-(1-D-ribityl)lumazine:6,7-dimethyl-8-(1-D-ribityl) | 2 6-7-Dimethyl-8--1-D-ribityllumazine → Riboflavin + 4--1-D-Ribitylamino-5-aminouracil | cytosol | 2.5.1.9 | - | -
rxn00392: ATP:riboflavin 5'-phosphotransferase | ATP + Riboflavin → ADP + FMN | cytosol | 2.7.1.26 | - | -
rxn00121: FAD nucleotidohydrolase | AMP + FMN → H2O + FAD | cytosol | 3.6.1.9, 3.6.1.18 | - | -
rxn00122: ATP:FMN adenylyltransferase | ATP + FMN → PPi + FAD | cytosol | 2.7.7.2 | - | -
rxn00391: Riboflavin-5-phosphate phosphohydrolase (acid optimum) | H2O + FMN → Phosphate + H+ + Riboflavin | cytosol | 3.1.3.2 | - | -
rxn00300: GTP 7,8-8,9-dihydrolase (pyrophosphate-forming) | 3 H2O + GTP → PPi + Formate + H+ + 2,5-Diamino-6-(5'-phosphoribosylamino)-4-pyrimidineone | cytosol | 3.5.4.25 | - | -
rxn05039: pyrimidine phosphatase | H2O + 5-Amino-6--5-phosphoribitylaminouracil → Phosphate + H+ + 4--1-D-Ribitylamino-5-aminouracil | cytosol | 3.1.3.- | - | -
rxn05040: 3,4-Dihydroxy-2-butanone 4-phosphate synthase | D-Ribulose5-phosphate → Formate + H+ + 3-4-dihydroxy-2-butanone4-phosphate | cytosol | 4.1.99.12 | - | -